YL44 (AGStecher/OMM12-Resource): inosine-5'-phosphate biosynthesis II
Organism: Akkermansia muciniphila
5 reactions and 3 genes.

reaction | equation | compartment | EC | gene rule | PMID
rxn00800_c0: N6-(1,2-dicarboxyethyl)AMP AMP-lyase (fumarate-forming) | Adenylosuccinate ⇌ AMP + Fumarate | cytosol | 4.3.2.2 | QQR34023_1 | -
rxn03136_c0: 1-(5'-Phosphoribosyl)-5-amino-4-(N-succinocarboxamide)-imidazole AMP-lyase | SAICAR ⇌ H+ + Fumarate + AICAR | cytosol | 4.3.2.2 | QQR34023_1 | -
rxn03137_c0: 10-Formyltetrahydrofolate:5'-phosphoribosyl-5-amino-4-imidazolecarboxamide formyltransferase | 10-Formyltetrahydrofolate + AICAR ⇌ Tetrahydrofolate + FAICAR | cytosol | 2.1.2.3 | QQR33356_1 | -
rxn00832_c0: IMP 1,2-hydrolase (decyclizing) | H2O + IMP ⇌ FAICAR | cytosol | 3.5.4.10 | QQR33356_1 | -
rxn03147_c0: 1-(5-Phosphoribosyl)-5-amino-4-carboxyimidazole:L-aspartate ligase (ADP-forming) | ATP + L-Aspartate + 5'-Phosphoribosyl-4-carboxy-5-aminoimidazole → Phosphate + H+ + ADP + SAICAR | cytosol | 6.3.2.6 | QQR32663_1 | -